One subsystem of SRR9220552.asm1 (Gibbons-Lab/2021_microbiome_course_data), a genome-scale metabolic model of an organism or community that the file does not name: 14 reactions and 13 genes.
The model file names no subsystems; reactions are grouped by the subsystem or pathway that their identifiers have in BiGG, VMH, KEGG or MetaCyc, so a group may be only a fragment of its pathway.

reaction | equation | compartment | EC | gene rule | PMID
Sedoheptulose 1,7-bisphosphate D-glyceraldehyde-3-phosphate-lyase | Sedoheptulose 1,7-bisphosphate <-> Dihydroxyacetone phosphate + D-Erythrose 4-phosphate | cytosol | 4.1.2.13 | k141_20_76 | -
Transaldolase | Glyceraldehyde 3-phosphate + Sedoheptulose 7-phosphate <-> D-Erythrose 4-phosphate + D-Fructose 6-phosphate | cytosol | 2.2.1.2 | k141_33_898 | -
Transketolase | D-Erythrose 4-phosphate + D-Xylulose 5-phosphate <-> D-Fructose 6-phosphate + Glyceraldehyde 3-phosphate | cytosol | 2.2.1.1 | k141_33_899 | -
Transketolase | Alpha-D-Ribose 5-phosphate + D-Xylulose 5-phosphate <-> Glyceraldehyde 3-phosphate + Sedoheptulose 7-phosphate | cytosol | 2.2.1.1 | k141_33_899 | -
Glucose 6-phosphate dehydrogenase | D-Glucose 6-phosphate + NADP+ <-> 6-phospho-D-glucono-1,5-lactone + H+ + NADPH | cytosol | 1.1.1.363, 1.1.1.49 | k141_33_616 | -
6-phosphogluconolactonase | 6-phospho-D-glucono-1,5-lactone + H2O -> 6-Phospho-D-gluconate + H+ | cytosol | 3.1.1.31 | k141_33_618 or k141_5_28 | -
6-phosphogluconate dehydratase | 6-Phospho-D-gluconate -> 2-Dehydro-3-deoxy-D-gluconate 6-phosphate + H2O | cytosol | 4.2.1.12 | k141_14_156 or k141_33_502 | -
2-dehydro-3-deoxy-phosphogluconate aldolase | 2-Dehydro-3-deoxy-D-gluconate 6-phosphate -> Glyceraldehyde 3-phosphate + Pyruvate | cytosol | 4.1.2.14, 4.1.2.55 | - | -
Phosphogluconate dehydrogenase | 6-Phospho-D-gluconate + NADP+ -> CO2 + NADPH + D-Ribulose 5-phosphate | cytosol | 1.1.1.351, 1.1.1.44 | k141_33_613 | -
Ribulose 5-phosphate 3-epimerase | D-Ribulose 5-phosphate <-> D-Xylulose 5-phosphate | cytosol | 5.1.3.1 | k141_33_939 | -
Phosphoketolase (xylulose-5-phosphate utilizing) | Phosphate + D-Xylulose 5-phosphate -> Acetyl phosphate + Glyceraldehyde 3-phosphate + H2O | cytosol | - | k141_33_682 | -
Ribose-5-phosphate isomerase | Alpha-D-Ribose 5-phosphate <-> D-Ribulose 5-phosphate | cytosol | 5.3.1.6 | k141_33_300 | -
Glucose 6 phosphate isomerase | D-Glucose 6-phosphate <-> Beta D glucose 6 phosphate | cytosol | 5.1.3.15, 5.3.1.9 | k141_33_167 | -
Beta-D-Glucose-6-phosphate NADP+ 1-oxoreductase | Beta D glucose 6 phosphate + NADP+ -> 6-phospho-D-glucono-1,5-lactone + H+ + NADPH | cytosol | 1.1.1.363, 1.1.1.49 | k141_33_616 | -

Genes: k141_14_156, k141_33_502, k141_20_76, k141_33_616, k141_33_167, k141_33_613, k141_33_618, k141_5_28, k141_33_682, k141_33_939, k141_33_300, k141_33_898, k141_33_899

Subsystem: Pentose phosphate pathway